One subsystem of SRR9205751.asm1 (Gibbons-Lab/2021_microbiome_course_data), a genome-scale metabolic model of an organism or community that the file does not name: 6 reactions and 8 genes.
The model file names no subsystems; reactions are grouped by the subsystem or pathway that their identifiers have in BiGG, VMH, KEGG or MetaCyc, so a group may be only a fragment of its pathway.

1. Acyl-CoA dehydrogenase (butanoyl-CoA), EC 1.3.1.44, 1.3.1.9, 1.3.99.2
   Crotonoyl-CoA + H+ + NADH -> Butanoyl-CoA + NAD+  (cytosol)
   Genes: k141_101_24

2. Acyl-CoA dehydrogenase (hexanoyl-CoA), EC 1.3.1.44
   H+ + Trans-Hex-2-enoyl-CoA + NADH <-> Hexanoyl-CoA (n-C6:0CoA) + NAD+  (cytosol)
   Genes: k141_101_24

3. Acyl-CoA dehydrogenase (octanoyl-CoA), EC 1.3.99.3
   NAD+ + Octanoyl-CoA (n-C8:0CoA) <-> H+ + NADH + Trans-Oct-2-enoyl-CoA  (cytosol)
   Genes: k141_101_24

4. Fatty acid  CoA ligase  tetradecanoate
   ATP + CoA + Tetradecanoate (n-C14:0) -> AMP + Diphosphate + Tetradecanoyl-CoA (n-C14:0CoA)  (cytosol)
   Genes: k141_100_19 or k141_38_38 or k141_6_290 or k141_6_367 or k141_73_6 or k141_93_171

5. Acyl-CoA dehydrogenase (tetradecanoyl-CoA), EC 1.3.99.3
   NAD+ + Tetradecanoyl-CoA (n-C14:0CoA) <-> H+ + NADH + Trans-Tetradec-2-enoyl-CoA  (cytosol)
   Genes: k141_101_24

6. HBCH
   (S)-3-Hydroxybutanoyl-CoA + 4 H+ -> Crotonyl-CoA + H2O  (cytosol)
   Genes: k141_60_39

Subsystem: Fatty Acid Degradation